EMBL GEMs Chlorobium phaeobacteroides DSM 266: Membrane bioenergetics
Organism: Chlorobium phaeobacteroides DSM 266
3 reactions and 5 genes.
The model file names no subsystems; reactions are grouped by the subsystem or pathway that their identifiers have in BiGG, VMH, KEGG or MetaCyc, so a group may be only a fragment of its pathway.

- FMN + H+ + Nicotinamide adenine dinucleotide phosphate - reduced => Nicotinamide adenine dinucleotide phosphate + Flavin mononucleotide reduced in the cytosol. FMN reductase  NADPH dependent, encoded by WP_011745310.1.
- 2 H+ [cytosol] + 0.5 O2 [cytosol] + Menaquinol 7 [cytosol] => H2O [cytosol] + 2 H+ [extracellular space] + Menaquinone 7 [cytosol]. Menaquinol oxidase  71 protons, encoded by WP_011744584.1 and WP_011744585.1.
- H+ + Nicotinamide adenine dinucleotide - reduced + Menaquinone 7 => Nicotinamide adenine dinucleotide + Menaquinol 7 in the cytosol. NADH dehydrogenase  Menaquinone 7  no proton, encoded by WP_011744500.1 or WP_011746332.1.

Genes: WP_011744584.1, WP_011744585.1, WP_011745310.1, WP_011744500.1, WP_011746332.1